# De Novo Triacylglycerol Biosynthesis TG(22:0/18:2(9Z,12Z)/14:1(9Z)) (SMP0019810, PW020685)

Organism: Homo sapiens
Category: Metabolic

## Description
A triglyceride (TG, triacylglycerol, TAG, or triacylglyceride) is an ester derived from glycerol and three fatty acids. Triglycerides are the main constituents of body fat in humans and other animals, as well as vegetable fat. They are also present in the blood to enable the bidirectional transference of adipose fat and blood glucose from the liver, and are a major component of human skin oils. (Wikipedia) De novo biosynthesis of triglycerides is also known as the phosphatidic acid pathway, and it is mainly associated with the liver and adipose tissue. All membrane-localized enzymes are coloured dark green in the image. First, dihydroxyacetone phosphate (or glycerone phosphate) from glycolysis is used by the cytosolic enzyme glycerol-3-phosphate dehydrogenase [NAD(+)] to synthesize sn-glycerol 3-phosphate. Second, the mitochondrial outer membrane enzyme glycerol-3-phosphate acyltransferase esterifies an acyl-group to the sn-1 position of sn-glycerol 3-phosphate to form 1-acyl-sn-glycerol 3-phosphate (lysophosphatidic acid or LPA). The next three steps are localized to the endoplasmic reticulum membrane. The enzyme 1-acyl-sn-glycerol-3-phosphate acyltransferase converts LPA into phosphatidic acid (1,2-diacyl-sn-glycerol 3-phosphate) by esterifying an acyl-group to the sn-2 position of the glycerol backbone. Next, magnesium-dependent phosphatidate phosphatase catalyzes the conversion of phosphatidic acid into diacylglycerol. Last, the enzyme diacylglycerol O-acyltransferase synthesizes triacylglycerol from diacylglycerol and a fatty acyl-CoA.

## Proteins
Glycerol-3-phosphate acyltransferase 1, mitochondrial (GPAM, Q9HCL2); Glycerol-3-phosphate dehydrogenase [NAD(+)], cytoplasmic (GPD1, P21695); 1-acyl-sn-glycerol-3-phosphate acyltransferase alpha (AGPAT1, Q99943); Diacylglycerol O-acyltransferase 1 (DGAT1, O75907); Phosphatidate phosphatase LPIN1 (LPIN1, Q14693)

## Metabolites
Coenzyme A; DG(22:0/18:2(9Z,12Z)/0:0); Dihydroxyacetone phosphate; Docosanoyl-CoA; Glycerol 3-phosphate; Hydrogen Ion; LPA(22:0/0:0); Linoleoyl-CoA; Myristoleoyl-CoA; NAD; NADH; PA(22:0/18:2(9Z,12Z)); Phosphate; TG(22:0/18:2(9Z,12Z)/14:1(9Z)); Water

## Steps
1. NADH + Dihydroxyacetone phosphate + Hydrogen Ion => NAD + Glycerol 3-phosphate; catalysed by Glycerol-3-phosphate dehydrogenase [NAD(+)], cytoplasmic (GPD1)
2. Docosanoyl-CoA + Glycerol 3-phosphate => Coenzyme A + LPA(22:0/0:0); catalysed by Glycerol-3-phosphate acyltransferase 1, mitochondrial (GPAM)
3. Linoleoyl-CoA + LPA(22:0/0:0) => Coenzyme A + PA(22:0/18:2(9Z,12Z)); catalysed by 1-acyl-sn-glycerol-3-phosphate acyltransferase alpha (AGPAT1)
4. PA(22:0/18:2(9Z,12Z)) + Water => Phosphate + DG(22:0/18:2(9Z,12Z)/0:0); catalysed by Phosphatidate phosphatase LPIN1 (LPIN1)
5. Myristoleoyl-CoA + DG(22:0/18:2(9Z,12Z)/0:0) => Coenzyme A + TG(22:0/18:2(9Z,12Z)/14:1(9Z)); catalysed by Diacylglycerol O-acyltransferase 1 (DGAT1)

## Linked pathways
Glycolysis via Dihydroxyacetone phosphate

## References
PMID 18238778, PMID 21873652, PMID 16214399, PMID 8944226, PMID 24549054, PMID 7772607, PMID 14702039, PMID 17974005